# One carbon pool by folate - Mesomycoplasma hyorhinis DBS 1050
KEGG pathway mhv00670
Organism: Mesomycoplasma hyorhinis DBS 1050 (Prokaryotes > Bacteria > Mycoplasmatota > Mesomycoplasma)
The steps and any description are KEGG's general ones. This genome's genes are matched to them by orthology.
Class: Metabolism > Metabolism of cofactors and vitamins

Reactions:
  Tetrahydrofolate <=> 5,10-Methylenetetrahydrofolate. 5,10-Methylenetetrahydrofolate + Glycine + H2O <=> Tetrahydrofolate + L-Serine (R00945, EC 2.1.2.1). Catalysed by glycine hydroxymethyltransferase: glyA (Q453_0179).
  L-Methionine => S-Adenosyl-L-methionine. Orthophosphate + Diphosphate + S-Adenosyl-L-methionine <=> ATP + L-Methionine + H2O (R00177, EC 2.5.1.6). Catalysed by S-adenosylmethionine synthetase: metK (Q453_0364).
  5,10-Methylenetetrahydrofolate <=> Dihydrofolate. dUMP + 5,10-Methylenetetrahydrofolate <=> Dihydrofolate + dTMP (R02101, EC 2.1.1.45). Catalysed by thymidylate synthase: thyA (Q453_0772).

Other genes on the map:
  Q453_0009: dihydrolipoyl dehydrogenase [K00382; EC 1.8.1.4]
  lpdA (Q453_0584): dihydrolipoyl dehydrogenase [K00382; EC 1.8.1.4]
